One subsystem of AGORA2 Escherichia coli 5 0588, a genome-scale metabolic model of Escherichia coli 5 0588, version 2.01: 34 reactions and 41 genes.

1. 3-hydroxycinnamate hydroxylase, EC 1.14.13.-
   3-hydroxycinnamic acid + H+ + NADH + O2 → 2,3-dihydroxicinnamic acid + H2O + NAD+  (cytosol)
   Genes: EC50588_RS03055

2. 2,3-dihydroxycinnamate 1,2-dioxygenase, EC 1.13.11.16
   2,3-dihydroxicinnamic acid + O2 → H+ + 2-hydroxy-6-ketononatrienedioate  (cytosol)
   Genes: EC50588_RS03050

3. 2-hydroxy-6-ketononotrienedioate hydrolase, EC 3.7.1.14
   H2O + 2-hydroxy-6-ketononatrienedioate → Fumarate + H+ + 2-Oxopent-4-enoate  (cytosol)
   Genes: EC50588_RS03045

4. 2-oxopent-4-enoate hydratase, EC 4.2.1.80
   H2O + 2-Oxopent-4-enoate → 4-Hydroxy-2-oxopentanoate  (cytosol)
   Genes: WP_000160747.1 or EC50588_RS03040

5. 4-hydroxy-2-oxopentanoate aldolase, EC 4.1.3.39
   4-Hydroxy-2-oxopentanoate → Acetaldehyde + Pyruvate  (cytosol)
   Genes: (WP_001013499.1 or EC50588_RS03030) or (EC50588_RS03030 or WP_001013499.1)

6. 3-(3-hydroxy-phenyl)propionate hydroxylase, EC 1.14.13.-
   3-(3-hydroxy-phenyl)propionate + H+ + NADH + O2 → 3-(2,3-Dihydroxyphenyl)propanoate + H2O + NAD+  (cytosol)
   Genes: EC50588_RS03055

7. 2,3-dihydroxypheylpropionate 1,2-dioxygenase, EC 1.13.11.16
   3-(2,3-Dihydroxyphenyl)propanoate + O2 → H+ + 2-Hydroxy-6-oxonona-2,4-diene-1,9-dioate  (cytosol)
   Genes: EC50588_RS03050

8. 2-hydroxy-6-ketonona-2,4-dienedioic acid hydrolase, EC 3.7.1.-
   H2O + 2-Hydroxy-6-oxonona-2,4-diene-1,9-dioate → H+ + 2-Oxopent-4-enoate + Succinate  (cytosol)
   Genes: EC50588_RS03045

9. Cinnamate dioxygenase, EC 1.14.12.19, 1.14.12.-
   trans-Cinnamate + H+ + NADH + O2 → cis-3-(3-carboxyethenyl)-3,5-cyclohexadiene-1,2-diol + NAD+  (cytosol)
   Genes: EC50588_RS13875 or EC50588_RS13870

10. 2,3-dihydroxycinnamate dehydrogenase, EC 1.3.1.87
   cis-3-(3-carboxyethenyl)-3,5-cyclohexadiene-1,2-diol + NAD+ → 2,3-dihydroxicinnamic acid + H+ + NADH  (cytosol)
   Genes: EC50588_RS13860

11. 3-deoxy-D-arabino-heptulosonate 7-phosphate synthetase, EC 4.1.2.15
   D-Erythrose 4-phosphate + H2O + Phosphoenolpyruvate → 2-Dehydro-3-deoxy-D-arabino-heptonate 7-phosphate + phosphate  (cytosol)
   Genes: unknown genes and (EC50588_RS01250 or EC50588_RS13575 or EC50588_RS18145)

12. 3-dehydroquinate synthase, EC 4.2.3.4
   2-Dehydro-3-deoxy-D-arabino-heptonate 7-phosphate → 3-Dehydroquinate + phosphate  (cytosol)
   Genes: WP_000439846.1 or EC50588_RS09865

13. 3-dehydroquinate dehydratase, irreversible, EC 4.2.1.10
   3-Dehydroquinate → 3-Dehydroshikimate + H2O  (cytosol)
   Genes: EC50588_RS18210

14. shikimate dehydrogenase, EC 1.1.1.25
   3-Dehydroshikimate + H+ + NADPH ⇌ NADP+ + Shikimate  (cytosol)
   Genes: EC50588_RS10325 or EC50588_RS18215 or WP_000451211.1 or WP_000383448.1

15. shikimate:NAD+ 3-oxidoreductase
   NAD+ + Shikimate ⇌ 3-Dehydroshikimate + H+ + NADH  (cytosol)
   Genes: WP_000383448.1

16. shikimate kinase, EC 2.7.1.71
   ATP + Shikimate → ADP + H+ + Shikimate 5-phosphate  (cytosol)
   Genes: 869671.4.2837_1.peg

17. 3-phosphoshikimate 1-carboxyvinyltransferase, EC 2.5.1.19
   Phosphoenolpyruvate + Shikimate 5-phosphate ⇌ 5-O-(1-Carboxyvinyl)-3-phosphoshikimate + phosphate  (cytosol)
   Genes: 869671.4.433_6.peg

18. chorismate synthase, EC 4.2.3.5
   5-O-(1-Carboxyvinyl)-3-phosphoshikimate → chorismate + phosphate  (cytosol)
   Genes: 869671.4.1738.peg

19. chorismate mutase, EC 5.4.99.5
   chorismate → Prephenate  (cytosol)
   Genes: 869671.4.2054_10_13.peg or 869671.4.2055_10_23.peg or 869671.4.4396_10.peg

20. L-arogenate aminotransferase
   L-Arogenate + 2-Oxoglutarate ⇌ L-glutamate + Prephenate  (cytosol)
   Genes: EC50588_RS11245 or WP_001365895.1

21. Phenylalanine Transaminase, EC 2.6.1.1, 2.6.1.42, 2.6.1.5, 2.6.1.57, 2.6.1.58, 2.6.1.9
   2-Oxoglutarate + L-phenylalanine ⇌ L-glutamate + keto-phenylpyruvate  (cytosol)
   Genes: 869671.4.1374_20.peg or 869671.4.3546_16.peg or 869671.4.3876_21.peg or 869671.4.413_21.peg or 869671.4.769_21.peg

22. Phenylpyruvate:Oxygen Oxidoreductase (Hydroxylating, Decarboxylating), EC 1.13.11.27
   O2 + keto-phenylpyruvate → 2-Hydroxyphenylacetate + CO2  (cytosol)
   Genes: EC50588_RS05500 or EC50588_RS05500

23. L-arogenate:2-oxoglutarate aminotransferase, EC 2.6.1.57
   L-Arogenate + Oxaloacetate ⇌ L-aspartate + Prephenate  (cytosol)
   Genes: 869671.4.1374_20.peg or 869671.4.3546_16.peg or 869671.4.3876_21.peg or 869671.4.413_21.peg or 869671.4.769_21.peg

24. prephenate dehydratase, EC 4.2.1.51
   H+ + Prephenate → CO2 + H2O + keto-phenylpyruvate  (cytosol)
   Genes: 869671.4.2054_10_13.peg

25. L-quinate:NADP+ 3-oxidoreductase
   NADP+ + Quinate ⇌ 3-Dehydroquinate + H+ + NADPH  (cytosol)
   Genes: WP_000383448.1

26. Quinate:NAD+ 5-oxidoreductase
   NAD+ + Quinate ⇌ 3-Dehydroquinate + H+ + NADH  (cytosol)
   Genes: WP_000383448.1

27. Melilotate 3-monooxygenase, EC 1.14.13.4
   H+ + Melilotate + NADH + O2 → 3-(2,3-Dihydroxyphenyl)propanoate + H2O + NAD+  (cytosol)
   Genes: EC50588_RS03055

28. L-Phenylalanine Carboxy-Lyase, EC 4.1.1.28, 4.1.1.53
   H+ + L-phenylalanine → CO2 + 2-phenylethanamine  (cytosol)
   Genes: EC50588_RS06970 or WP_001005579.1

29. Phenylpropanoate Dioxygenase, EC 1.14.12.19
   H+ + NADH + O2 + Phenylpropanoate → cis-3-(3-carboxyethyl)-3,5-cyclohexadiene-1,2-diol + NAD+  (cytosol)
   Genes: EC50588_RS13875 or EC50588_RS13870 or (EC50588_RS13855 and EC50588_RS13865)

30. 2,3-dihydroxyphenylpropionate dehydrogenase, EC 1.3.1.87
   cis-3-(3-carboxyethyl)-3,5-cyclohexadiene-1,2-diol + NAD+ → 3-(2,3-Dihydroxyphenyl)propanoate + H+ + NADH  (cytosol)
   Genes: EC50588_RS13860

31. Phenylacetaldehyde:NAD+ Oxidoreductase Phenylalanine Metabolism Styrene Degradation, EC 1.2.1.5
   H2O + NAD+ + phenylacetaldehyde → 2 H+ + NADH + phenylacetate  (cytosol)
   Genes: WP_000138619.1 or EC50588_RS19635

32. Phenylacetate Coenzyme A Ligase, EC 6.2.1.30
   ATP + CoA + phenylacetate → AMP + phenylacetyl-CoA(4-) + Diphosphate  (cytosol)
   Genes: EC50588_RS19575

33. predicted multicomponent oxygenase/reductase subunit for phenylacetic acid degradation, EC 1.14.13.149
   H2O + O2 + phenylacetyl-CoA(4-) → cis-dihydrodiol derivative of phenylacetyl-CoA  (cytosol)

34. Beta-ketoadipyl-CoA thiolase, EC 2.3.1.16
   CoA + cis-dihydrodiol derivative of phenylacetyl-CoA + H2O → Acetyl-CoA + 3-hydroxyadipyl-CoA  (cytosol)

Subsystem: Phenylalanine metabolism